One subsystem of Path2Models BMID000000140825, a genome-scale metabolic model of Selenomonas sputigena (strain ATCC 35185 / DSM 20758 / VPI D19B-28): 27 reactions and 35 genes.
The model assigns no subsystems; reactions are grouped by the KEGG pathway of their KEGG reaction, so a group may be only a fragment of its pathway. Arrows are two-way because the pipeline did not curate directions.

- methylglyoxal + glutathione <=> (R)-S-lactoylglutathionate(1-) in the intracellular. (R)-S-Lactoylglutathione methylglyoxal-lyase (isomerizing) (EC 4.4.1.5), encoded by Selsp_2041.
- H(+) + malonyl-CoA(5-) + ADP + phosphate <=> acetyl-CoA(4-) + ATP + bicarbonate in the intracellular. Acetyl-CoA:carbon-dioxide ligase (ADP-forming) (EC 6.4.1.2), encoded by Selsp_1777.
- pyruvate + ATP + bicarbonate <=> H(+) + oxaloacetate + ADP + phosphate in the intracellular. Pyruvate:carbon-dioxide ligase (ADP-forming) (EC 6.4.1.1), encoded by Selsp_0989 or Selsp_1604 or MetaCyc_GCBU_1017_MONOMER.
- CO(2) + ADP + phosphoenolpyruvate <=> ATP + oxaloacetate in the intracellular. ATP:oxaloacetate carboxy-lyase (transphosphorylating;phosphoenolpyruvate-forming) (EC 4.1.1.49), encoded by Selsp_0819 or MetaCyc_GCBU_836_MONOMER.
- H(+) + NADH(2-) + oxaloacetate <=> NAD(+) + (S)-malate in the intracellular. (S)-malate:NAD+ oxidoreductase (EC 1.1.1.299, 1.1.1.37, 1.1.1.38), encoded by Selsp_1656 or MetaCyc_GCBU_1695_MONOMER.
- H2O + fumarate(2-) <=> (S)-malate in the intracellular. (S)-malate hydro-lyase (fumarate-forming) (EC 4.2.1.2), encoded by Selsp_0456 or Selsp_1629 or Selsp_1630 or MetaCyc_GCBU_465_MONOMER or MetaCyc_GCBU_1668_MONOMER or MetaCyc_GCBU_1669_MONOMER.
- H(+) + oxaloacetate + NADPH <=> NADP(+) + (S)-malate in the intracellular. (S)-malate:NADP+ oxidoreductase (EC 1.1.1.299, 1.1.1.82), encoded by Selsp_1656.
- CO(2) + pyruvate + NADPH <=> NADP(+) + (S)-malate in the intracellular. (S)-Malate:NADP+ oxidoreductase(oxaloacetate-decarboxylating) (EC 1.1.1.38, 1.1.1.39, 1.1.1.40, 4.1.1.3), no gene assigned.
- NAD(+) + (S)-malate <=> NADH(2-) + CO(2) + pyruvate in the intracellular. (S)-malate:NAD+ oxidoreductase (decarboxylating) (EC 1.1.1.38, 1.1.1.39, 1.1.1.40, 4.1.1.3), no gene assigned.
- H(+) + oxaloacetate <=> CO(2) + pyruvate in the intracellular. oxaloacetate carboxy-lyase (pyruvate-forming) (EC 1.1.1.38, 1.1.1.40, 4.1.1.-, 4.1.1.3), encoded by Selsp_0989 or Selsp_1604.
- H(+) + H(+) + pyruvate + Thiamine diphosphate <=> CO(2) + 2-Hydroxyethyl-ThPP in the intracellular. pyruvate:thiamin diphosphate acetaldehydetransferase (decarboxylating) (EC 1.2.4.1, 2.2.1.6, 4.1.1.1), encoded by Selsp_0443 or Selsp_0445 or Selsp_0537 or Selsp_1227 or Selsp_1232.
- H(+) + CO(2) + reduced ferredoxin + acetyl-CoA(4-) <=> CoA + oxidized ferredoxin + pyruvate in the intracellular. pyruvate:ferredoxin 2-oxidoreductase (CoA-acetylating) (EC 1.2.7.-, 1.2.7.1), encoded by Selsp_2237 or Selsp_1601.
- pyruvate + ATP <=> H(+) + ADP + phosphoenolpyruvate in the intracellular. ATP:pyruvate 2-O-phosphotransferase (EC 2.7.1.40), encoded by Selsp_2188 or Selsp_1235 or MetaCyc_GCBU_2256_MONOMER.
- pyruvate + ribonucleoside triphosphate <=> ribonucleoside diphosphate + phosphoenolpyruvate in the intracellular. NTP:pyruvate O2-phosphotransferase (EC 2.7.1.40), encoded by Selsp_2188.
- H(+) + oxaloacetate + phosphate <=> CO(2) + H2O + phosphoenolpyruvate in the intracellular. phosphate:oxaloacetate carboxy-lyase (adding phosphate;phosphoenolpyruvate-forming) (EC 4.1.1.31), encoded by Selsp_0819.
- H(+) + oxaloacetate + GTP <=> CO(2) + GDP(2-) + phosphoenolpyruvate in the intracellular. GTP:oxaloacetate carboxy-lyase (adding GTP;phosphoenolpyruvate-forming) (EC 4.1.1.32), encoded by Selsp_0819.
- H(+) + CO(2) + phosphoenolpyruvate + IDP <=> ITP(3-) + oxaloacetate in the intracellular. ITP:oxaloacetate carboxy-lyase (adding ITP; phosphoenolpyruvate-forming) (EC 4.1.1.32, 4.1.1.49), encoded by Selsp_0819.
- H2O + pyruvate + ATP <=> 2 H(+) + AMP + phosphoenolpyruvate + phosphate in the intracellular. ATP:pyruvate,water phosphotransferase (EC 2.7.9.2), encoded by Selsp_2188.
- CoA + pyruvate <=> acetyl-CoA(4-) + formate in the intracellular. Acetyl-CoA:formate C-acetyltransferase (EC 1.97.1.4, 2.3.1.54), encoded by Selsp_2237 or MetaCyc_GCBU_2305_MONOMER.
- H2O + acetyl-CoA(4-) + 3-methyl-2-oxobutanoate <=> H(+) + CoA + (2S)-2-isopropylmalate(2-) in the intracellular. acetyl-CoA:3-methyl-2-oxobutanoate C-acetyltransferase (thioester-hydrolysing, carboxymethyl-forming) (EC 2.3.3.13, 4.1.3.12), encoded by Selsp_1372 or MetaCyc_GCBU_1404_MONOMER.
- H2O + acetyl-CoA(4-) <=> H(+) + CoA + acetate in the intracellular. Acetyl-CoA hydrolase (EC 3.1.2.1), encoded by Selsp_0501 or MetaCyc_GCBU_510_MONOMER.
- H2O + acetyl phosphate(2-) <=> H(+) + acetate + phosphate in the intracellular. Acetyl phosphate phosphohydrolase (EC 3.6.1.7), encoded by Selsp_1061.
- acetyl phosphate(2-) + ADP <=> acetate + ATP in the intracellular. ATP:acetate phosphotransferase (EC 2.7.2.1, 2.7.2.15), no gene assigned.
- CoA + acetyl phosphate(2-) <=> acetyl-CoA(4-) + phosphate in the intracellular. acetyl-CoA:phosphate acetyltransferase (EC 2.3.1.8), no gene assigned.
- H(+) + NADH(2-) + acetyl-CoA(4-) <=> CoA + acetaldehyde + NAD(+) in the intracellular. acetaldehyde:NAD+ oxidoreductase (CoA-acetylating) (EC 1.2.1.10), no gene assigned.
- H(+) + NADH(2-) + pyruvate <=> (R)-lactate + NAD(+) in the intracellular. (R)-Lactate:NAD+ oxidoreductase (EC 1.1.1.28), encoded by MetaCyc_GCBU_1212_MONOMER.
- succinate(2-) + Ubiquinone <=> Ubiquinol + fumarate(2-) in the intracellular. Succinate:ubiquinone oxidoreductase (EC 1.3.5.1), encoded by Selsp_1626 or Selsp_1627 or Selsp_1628.

Subsystem: Pyruvate metabolism